Nucleotide metabolism - Vibrio sp. VB16
KEGG pathway viv01232
Organism: Vibrio sp. VB16 (Prokaryotes > Bacteria > other Gammaproteobacteria > Vibrio)
The steps and any description are KEGG's general ones. This genome's genes are matched to them by orthology.
Only part of this genome's gene assignments is listed here.
Class: Pathway map

[Adenine ribonucleotide biosynthesis, IMP => ADP,ATP (module M00049, complete in this genome)]
(1) IMP => N6-(1,2-Dicarboxyethyl)-AMP. Reaction R01135.
(2) N6-(1,2-Dicarboxyethyl)-AMP => AMP. N6-(1,2-Dicarboxyethyl)-AMP <=> Fumarate + AMP (R01083, EC 4.3.2.2). Catalysed by adenylosuccinate lyase: purB (IUZ65_006320).
(3) AMP <=> ADP. Reaction R00127 or R00333.
(4) ADP <=> ATP. ATP + NDP <=> ADP + Nucleoside triphosphate (R00331, EC 2.7.4.6). Catalysed by nucleoside-diphosphate kinase: ndk (IUZ65_003150).

[Deoxyribonucleotide biosynthesis, ADP/GDP/CDP/UDP => dATP/dGTP/dCTP/dUTP (module M00053, partly present)]
(1) ADP => dADP. dADP + Thioredoxin disulfide + H2O <=> Thioredoxin + ADP (R02017, EC 1.17.4.1). Catalysed by ribonucleoside-diphosphate reductase alpha chain: nrdA (IUZ65_006925).
(2) dADP <=> dATP. ATP + dADP <=> ADP + dATP (R01137, EC 2.7.4.6). Catalysed by nucleoside-diphosphate kinase: ndk.
(3) New starting compound: GDP => dGDP. dGDP + Thioredoxin disulfide + H2O <=> GDP + Thioredoxin (R02019, EC 1.17.4.1). Catalysed by ribonucleoside-diphosphate reductase alpha chain: nrdA.
(4) dGDP <=> dGTP. ATP + dGDP <=> ADP + dGTP (R01857, EC 2.7.4.6). Catalysed by nucleoside-diphosphate kinase: ndk.
(5) New starting compound: CDP => dCDP. dCDP + Thioredoxin disulfide + H2O <=> Thioredoxin + CDP (R02024, EC 1.17.4.1). Catalysed by ribonucleoside-diphosphate reductase alpha chain: nrdA.
(6) dCDP <=> dCTP. ATP + dCDP <=> ADP + dCTP (R02326, EC 2.7.4.6). Catalysed by nucleoside-diphosphate kinase: ndk.
(7) New starting compound: UDP <=> dUDP. dUDP + Thioredoxin disulfide + H2O <=> Thioredoxin + UDP (R02018, EC 1.17.4.1). Catalysed by ribonucleoside-diphosphate reductase alpha chain: nrdA.
(8) dUDP <=> dUTP. ATP + dUDP <=> ADP + dUTP (R02331, EC 2.7.4.6). Catalysed by nucleoside-diphosphate kinase: ndk.

[Guanine ribonucleotide biosynthesis, IMP => GDP,GTP (module M00050, partly present)]
(1) IMP => Xanthosine 5'-phosphate. Reaction R01130.
(2) Xanthosine 5'-phosphate => GMP. ATP + Xanthosine 5'-phosphate + Ammonia <=> AMP + Diphosphate + GMP (R01230, EC 6.3.5.2). Catalysed by GMP synthase (glutamine-hydrolysing): guaA (IUZ65_003210). Alternatively: ATP + Xanthosine 5'-phosphate + L-Glutamine + H2O <=> AMP + Diphosphate + GMP + L-Glutamate (R01231, EC 6.3.5.2). Catalysed by GMP synthase (glutamine-hydrolysing): guaA.
(3) GMP <=> GDP. Reaction R00332.
(4) GDP <=> GTP. ATP + GDP <=> ADP + GTP (R00330, EC 2.7.4.6). Catalysed by nucleoside-diphosphate kinase: ndk.

[Pyrimidine ribonucleotide biosynthesis, UMP => UDP/UTP,CDP/CTP (module M00052, partly present)]
(1) UMP <=> UDP. ATP + UMP <=> ADP + UDP (R00158, EC 2.7.4.22). Catalysed by uridylate kinase: pyrH (IUZ65_003830).
(2) UDP <=> UTP. ATP + UDP <=> ADP + UTP (R00156, EC 2.7.4.6). Catalysed by nucleoside-diphosphate kinase: ndk.
(3) UTP => CTP. Reaction R00571 or R00573.
(4) CTP <=> CDP. ATP + CDP <=> ADP + CTP (R00570, EC 2.7.4.6). Catalysed by nucleoside-diphosphate kinase: ndk.

[Further reactions]
dTMP => dTDP. ATP + dTMP <=> ADP + dTDP (R02094, EC 2.7.4.9). Catalysed by dTMP kinase: tmk (IUZ65_005360).
dTDP <=> dTTP. ATP + dTDP <=> ADP + dTTP (R02093, EC 2.7.4.6). Catalysed by nucleoside-diphosphate kinase: ndk.
Inosine <=> Hypoxanthine. Inosine + Orthophosphate <=> Hypoxanthine + alpha-D-Ribose 1-phosphate (R01863, EC 2.4.2.1). Catalysed by purine-nucleoside phosphorylase: deoD (IUZ65_013310), deoD (IUZ65_020215).
Guanosine <=> Guanine. Guanosine + Orthophosphate <=> Guanine + alpha-D-Ribose 1-phosphate (R02147, EC 2.4.2.1). Catalysed by purine-nucleoside phosphorylase: deoD.
Adenine <=> AMP. AMP + Diphosphate <=> Adenine + 5-Phospho-alpha-D-ribose 1-diphosphate (R00190, EC 2.4.2.7). Catalysed by adenine phosphoribosyltransferase: apt (IUZ65_011695).
dGMP => Deoxyguanosine. dGMP + H2O <=> Deoxyguanosine + Orthophosphate (R01968, EC 3.1.3.89). Catalysed by 5'-deoxynucleotidase: yfbR (IUZ65_004625).
Deoxyguanosine <=> Guanine. Deoxyguanosine + Orthophosphate <=> Guanine + 2-Deoxy-D-ribose 1-phosphate (R01969, EC 2.4.2.1). Catalysed by purine-nucleoside phosphorylase: deoD.
Guanine => GMP. GMP + Diphosphate <=> Guanine + 5-Phospho-alpha-D-ribose 1-diphosphate (R01229, EC 2.4.2.22). Catalysed by xanthine phosphoribosyltransferase: gpt (IUZ65_003585).
Uracil => UMP. UMP + Diphosphate <=> Uracil + 5-Phospho-alpha-D-ribose 1-diphosphate (R00966, EC 2.4.2.9). Catalysed by uracil phosphoribosyltransferase: upp (IUZ65_003980).
Uridine => UMP. ATP + Uridine <=> ADP + UMP (R00964, EC 2.7.1.48). Catalysed by uridine kinase: udk (IUZ65_005215).
Uridine => UMP. GTP + Uridine <=> GDP + UMP (R00968, EC 2.7.1.48). Catalysed by uridine kinase: udk.
Uridine <=> Uracil. Uridine + Orthophosphate <=> Uracil + alpha-D-Ribose 1-phosphate (R01876, EC 2.4.2.3). Catalysed by uridine phosphorylase: udp (IUZ65_005990).
Cytidine => CMP. ATP + Cytidine <=> ADP + CMP (R00513, EC 2.7.1.48). Catalysed by uridine kinase: udk.
CMP <=> CDP. ATP + CMP <=> ADP + CDP (R00512, EC 2.7.4.25). Catalysed by CMP/dCMP kinase: cmk (IUZ65_005450).
Cytidine => CMP. GTP + Cytidine <=> GDP + CMP (R00517, EC 2.7.1.48). Catalysed by uridine kinase: udk.
dUMP => dUDP. ATP + dUMP <=> ADP + dUDP (R02098, EC 2.7.4.9). Catalysed by dTMP kinase: tmk.
dUMP => Deoxyuridine. dUMP + H2O <=> Deoxyuridine + Orthophosphate (R02102, EC 3.1.3.89). Catalysed by 5'-deoxynucleotidase: yfbR.
dCMP => Deoxycytidine. dCMP + H2O <=> Deoxycytidine + Orthophosphate (R01664, EC 3.1.3.89). Catalysed by 5'-deoxynucleotidase: yfbR.
dCMP <=> dCDP. ATP + dCMP <=> ADP + dCDP (R01665, EC 2.7.4.25). Catalysed by CMP/dCMP kinase: cmk.
dTMP => Thymidine. dTMP + H2O <=> Thymidine + Orthophosphate (R01569, EC 3.1.3.89). Catalysed by 5'-deoxynucleotidase: yfbR.
Thymidine <=> Thymine. Thymidine + Orthophosphate <=> Thymine + 2-Deoxy-D-ribose 1-phosphate (R01570, EC 2.4.2.4). Catalysed by thymidine phosphorylase: deoA (IUZ65_013320).
dTTP => dTMP. dTTP + H2O <=> dTMP + Diphosphate (R11323, EC 3.6.1.9). Catalysed by nucleoside triphosphate diphosphatase: mazG (IUZ65_002265).
Adenosine <=> Adenine. Adenosine + Orthophosphate <=> Adenine + alpha-D-Ribose 1-phosphate (R01561, EC 2.4.2.1). Catalysed by purine-nucleoside phosphorylase: deoD.
Xanthine => Xanthosine 5'-phosphate. Xanthosine 5'-phosphate + Diphosphate <=> Xanthine + 5-Phospho-alpha-D-ribose 1-diphosphate (R02142, EC 2.4.2.22). Catalysed by xanthine phosphoribosyltransferase: gpt.
Xanthosine <=> Xanthine. Xanthosine + Orthophosphate <=> Xanthine + alpha-D-Ribose 1-phosphate (R02297, EC 2.4.2.1). Catalysed by purine-nucleoside phosphorylase: deoD.
ATP => AMP. ATP + H2O <=> AMP + Diphosphate (R00087, EC 3.6.1.9). Catalysed by nucleoside triphosphate diphosphatase: mazG.
ATP => dATP. ATP + Formate <=> dATP + CO2 + H2O (R11634, EC 1.1.98.6). Catalysed by ribonucleoside-triphosphate reductase (formate): nrdD (IUZ65_022990).
GTP => GMP. GTP + H2O <=> GMP + Diphosphate (R00426, EC 3.6.1.9). Catalysed by nucleoside triphosphate diphosphatase: mazG.
GTP => dGTP. GTP + Formate <=> dGTP + CO2 + H2O (R11633, EC 1.1.98.6). Catalysed by ribonucleoside-triphosphate reductase (formate): nrdD.
UTP => UMP. UTP + H2O <=> UMP + Diphosphate (R00662, EC 3.6.1.9). Catalysed by nucleoside triphosphate diphosphatase: mazG.
UTP => dUTP. UTP + Formate <=> dUTP + CO2 + H2O (R11635, EC 1.1.98.6). Catalysed by ribonucleoside-triphosphate reductase (formate): nrdD.
CTP => CMP. CTP + H2O <=> CMP + Diphosphate (R00515, EC 3.6.1.9). Catalysed by nucleoside triphosphate diphosphatase: mazG.
CTP => dCTP. CTP + Formate <=> dCTP + CO2 + H2O (R11636, EC 1.1.98.6). Catalysed by ribonucleoside-triphosphate reductase (formate): nrdD.
dIDP <=> dITP. ATP + dIDP <=> ADP + dITP (R03530, EC 2.7.4.6). Catalysed by nucleoside-diphosphate kinase: ndk.
2'-Deoxyinosine 5'-phosphate => Deoxyinosine. 2'-Deoxyinosine 5'-phosphate + H2O <=> Deoxyinosine + Orthophosphate (R12958, EC 3.1.3.89). Catalysed by 5'-deoxynucleotidase: yfbR.
Deoxyinosine <=> Hypoxanthine. Deoxyinosine + Orthophosphate <=> Hypoxanthine + 2-Deoxy-D-ribose 1-phosphate (R02748, EC 2.4.2.1). Catalysed by purine-nucleoside phosphorylase: deoD.
IDP <=> ITP. ATP + IDP <=> ADP + ITP (R00722, EC 2.7.4.6). Catalysed by nucleoside-diphosphate kinase: ndk.
dAMP => Deoxyadenosine. dAMP + H2O <=> Deoxyadenosine + Orthophosphate (R02088, EC 3.1.3.89). Catalysed by 5'-deoxynucleotidase: yfbR.
Deoxyadenosine <=> Adenine. Deoxyadenosine + Orthophosphate <=> Adenine + 2-Deoxy-D-ribose 1-phosphate (R02557, EC 2.4.2.1). Catalysed by purine-nucleoside phosphorylase: deoD.

[Modules complete in this genome]
Adenine ribonucleotide biosynthesis, IMP => ADP,ATP (M00049)
